Butanoate metabolism in an organism or community that the file does not name
Subsystem of bin_4_operams (gzampieri/coco_paper), a genome-scale metabolic model of an organism or community that the file does not name. It holds 3 reactions and 2 genes.
The model file names no subsystems; reactions are grouped by the subsystem or pathway that their identifiers have in BiGG, VMH, KEGG or MetaCyc, so a group may be only a fragment of its pathway.

- ATP + Butyrate (n-C4:0) → ADP + Butanoyl phosphate in the cytosol. Butyrate kinase (EC 2.7.2.7), encoded by bin_4_operams__12_13 or bin_4_operams__12_15.
- Butanoyl-CoA + Phosphate ⇌ CoA + Butanoyl phosphate in the cytosol. Phosphate butyryltransferase (EC 2.3.1.19), no gene assigned.
- CO2 + H2O ⇌ H+ + Bicarbonate in the cytosol. HCO3 equilibration reaction (EC 4.2.1.1), spontaneous (no gene).